De Novo Triacylglycerol Biosynthesis TG(18:1(11Z)/22:5(4Z,7Z,10Z,13Z,16Z)/18:4(6Z,9Z,12Z,15Z)) (SMP0135747)

Organism: Mus musculus
Category: Metabolite Pathway / Metabolic

Description
A triglyceride (TG, triacylglycerol, TAG, or triacylglyceride) is an ester derived from glycerol and three fatty acids. Triglycerides are the main constituents of body fat in humans and other animals, as well as vegetable fat. They are also present in the blood to enable the bidirectional transference of adipose fat and blood glucose from the liver, and are a major component of human skin oils. (Wikipedia) De novo biosynthesis of triglycerides is also known as the phosphatidic acid pathway, and it is mainly associated with the liver and adipose tissue. All membrane-localized enzymes are coloured dark green in the image. First, dihydroxyacetone phosphate (or glycerone phosphate) from glycolysis is used by the cytosolic enzyme glycerol-3-phosphate dehydrogenase [NAD(+)] to synthesize sn-glycerol 3-phosphate. Second, the mitochondrial outer membrane enzyme glycerol-3-phosphate acyltransferase esterifies an acyl-group to the sn-1 position of sn-glycerol 3-phosphate to form 1-acyl-sn-glycerol 3-phosphate (lysophosphatidic acid or LPA). The next three steps are localized to the endoplasmic reticulum membrane. The enzyme 1-acyl-sn-glycerol-3-phosphate acyltransferase converts LPA into phosphatidic acid (1,2-diacyl-sn-glycerol 3-phosphate) by esterifying an acyl-group to the sn-2 position of the glycerol backbone. Next, magnesium-dependent phosphatidate phosphatase catalyzes the conversion of phosphatidic acid into diacylglycerol. Last, the enzyme diacylglycerol O-acyltransferase synthesizes triacylglycerol from diacylglycerol and a fatty acyl-CoA.

Reactions among these elements
1. Dihydroxyacetone phosphate + NADH => Glycerol 3-phosphate + NAD; enzyme: Glycerol-3-phosphate dehydrogenase [NAD(+)], cytoplasmic (Gpd1)
2. cis-Vaccenoyl-CoA + Glycerol 3-phosphate => Coenzyme A + LysoPA(18:1(11Z)/0:0); enzyme: Glycerol-3-phosphate acyltransferase (Gpam), glycerol-3-phosphate acyltransferase
3. LysoPA(18:1(11Z)/0:0) + Osbondoyl-CoA => Coenzyme A + PA(18:1(11Z)/22:5(4Z,7Z,10Z,13Z,16Z)); enzyme: 1-Acyl-sn-glycerol-3-phosphate acyltransferase (Agpat2)
4. PA(18:1(11Z)/22:5(4Z,7Z,10Z,13Z,16Z)) + Water => DG(18:1(11Z)/22:5(4Z,7Z,10Z,13Z,16Z)/0:0) + Phosphate; enzyme: Phosphatidate phosphatase (Lpin1)
5. DG(18:1(11Z)/22:5(4Z,7Z,10Z,13Z,16Z)/0:0) + Stearidonoyl-CoA => TG(18:1(11Z)/22:5(4Z,7Z,10Z,13Z,16Z)/18:4(6Z,9Z,12Z,15Z)) + Coenzyme A; enzyme: Diacylglycerol O-acyltransferase

Proteins
Glycerol-3-phosphate dehydrogenase [NAD(+)], cytoplasmic (Gpd1, P13707); Glycerol-3-phosphate dehydrogenase [NAD(+)], cytoplasmic (Gpd1, Q5DTS5); Glycerol-3-phosphate acyltransferase; 1-acyl-sn-glycerol-3-phosphate acyltransferase

Genes in the diagram
Gpam, Agpat1, Lpin1, Dgat1

Metabolites
cis-Vaccenoyl-CoA; Coenzyme A; DG(18:1(11Z)/22:5(4Z,7Z,10Z,13Z,16Z)/0:0); Dihydroxyacetone phosphate; Glycerol 3-phosphate; Hydrogen Ion; LysoPA(18:1(11Z)/0:0); NAD; NADH; Osbondoyl-CoA; PA(18:1(11Z)/22:5(4Z,7Z,10Z,13Z,16Z)); Phosphate; Stearidonoyl-CoA; TG(18:1(11Z)/22:5(4Z,7Z,10Z,13Z,16Z)/18:4(6Z,9Z,12Z,15Z)); Water

References
PMID 3027100, PMID 3755721, PMID 3015943, PMID 1721057, PMID 16682971, PMID 16141072, PMID 9299423, PMID 14656967, PMID 15367102, PMID 11792863, PMID 11138012, PMID 9789033